Nucleotide salvage pathway in Fusobacterium nucleatum subsp. animalis 3_1_33
Subsystem of AGORA 1.03 Fusobacterium nucleatum subsp. animalis 3_1_33, a genome-scale metabolic model of Fusobacterium nucleatum subsp. animalis 3_1_33. It holds 4 reactions and 5 genes.

1. Adenine Phosphoribosyltransferase (ADPT), EC 2.4.2.7, 2.4.2.8
   Adenine + 5-Phospho-alpha-D-ribose 1-diphosphate → AMP + Diphosphate  (cytosol)
   Genes: 469603.3.peg.1294 or 469603.3.peg.1516

2. Guanine Phosphoribosyltransferase (GUAPRT), EC 2.4.2.22, 2.4.2.7, 2.4.2.8
   Guanine + 5-Phospho-alpha-D-ribose 1-diphosphate → GMP + Diphosphate  (cytosol)
   Genes: 469603.3.peg.425

3. Hypoxanthine Phosphoribosyltransferase (Hypoxanthine) (HXPRT), EC 2.4.2.8
   Hypoxanthine + 5-Phospho-alpha-D-ribose 1-diphosphate → IMP + Diphosphate  (cytosol)
   Genes: 469603.3.peg.425

4. uracil phosphoribosyltransferase (UPPRT), EC 2.4.2.9
   5-Phospho-alpha-D-ribose 1-diphosphate + uracil → Diphosphate + UMP  (cytosol)
   Genes: 469603.3.peg.2072 or (469603.3.peg.2072 and 469603.3.peg.876)

Genes: 469603.3.peg.1294, 469603.3.peg.1516, 469603.3.peg.425, 469603.3.peg.2072, 469603.3.peg.876